Transport, Mitochondrial in an organism or community that the file does not name
Subsystem of Mergem of iBsu1103v2 translated to bigg (mergem v1.1.0) (felipeg210303/GEMcompare), a genome-scale metabolic model of an organism or community that the file does not name. It holds 3 reactions and 4 genes.
The model file names no subsystems; reactions are grouped by the subsystem or pathway that their identifiers have in BiGG, VMH, KEGG or MetaCyc, so a group may be only a fragment of its pathway.

reaction | equation | compartment | EC | gene rule | PMID
R_GLYt2m: glycine transport in/out via proton symport | Glycine_C2H5NO2 [extracellular space] + H+_H [extracellular space] <=> Glycine_C2H5NO2 [cytosol] + H+_H [cytosol] | several | - | peg.562 or peg.2712 | -
R_PHEt2m: PHEt6 | L-Phenylalanine_C9H11NO2 [extracellular space] + H+_H [extracellular space] <=> L-Phenylalanine_C9H11NO2 [cytosol] + H+_H [cytosol] | several | - | GROWMATCH | -
R_HISt2m: HISt2 | H+_H [extracellular space] + L-Histidine_C6H9N3O2 [extracellular space] <=> H+_H [cytosol] + L-Histidine_C6H9N3O2 [cytosol] | several | - | peg.3944 | -